GCA_000024265.1 (dienerlab/2026_strain_course): mycolyl-arabinogalactan-peptidoglycan complex biosynthesis
Organism: an organism or community that the file does not name
4 reactions and 3 genes.

1. UDPglucose 4-epimerase (rxn00214_c0), EC 5.1.3.2
   UDP-glucose <=> UDP-galactose  (cytosol)
   Genes: CP001726_1_2417 or CP001726_1_3073

2. UDP-D-galactopyranose furanomutase (rxn00358_c0), EC 5.4.99.9
   UDP-galactose <=> UDP-D-galacto-1,4-furanose  (cytosol)
   Genes: CP001726_1_1723

3. UDP-N-acetyl-D-glucosamine 4-epimerase (rxn00295_c0), EC 5.1.3.7
   UDP-N-acetylglucosamine <=> UDP-N-acetyl-D-galactosamine  (cytosol)
   Genes: CP001726_1_2417 or CP001726_1_3073

4. dTDPglucose 4-epimerase (rxn02138_c0), EC 5.1.3.2
   dTDPglucose <=> dTDP-galactose  (cytosol)
   Genes: CP001726_1_2417 or CP001726_1_3073